One subsystem of MegaModel for ASV00336;seqs=68229;samples=314 from 1 members (ModelSEED/MicrobiomeNotebooks), a genome-scale metabolic model of Blautia hydrogenotrophica DSM 10507: 4 reactions and 9 genes.
The model file names no subsystems; reactions are grouped by the subsystem or pathway that their identifiers have in BiGG, VMH, KEGG or MetaCyc, so a group may be only a fragment of its pathway.

reaction | equation | compartment | EC | gene rule | PMID
L,L-diaminopimelate aminotransferase | LL-2,6-Diaminoheptanedioate + 2-Oxoglutarate ⇌ L-glutamate + H2O + 2,3,4,5-Tetrahydrodipicolinate + H+ | cytosol | 2.6.1.83 | 476272.5.peg.693 | -
4-hydroxy-tetrahydrodipicolinate reductase | 4-hydroxy-tetrahydrodipicolinate + NADH + H+ ⇌ NAD+ + H2O + 2,3,4,5-Tetrahydrodipicolinate | cytosol | - | 476272.5.1452.peg | -
4-hydroxy-tetrahydrodipicolinate synthase | L-Aspartate 4-semialdehyde + Pyruvate ⇌ 4-hydroxy-tetrahydrodipicolinate + H2O + H+ | cytosol | - | 476272.5.1327.peg or 476272.5.1451.peg or 476272.5.20.peg or 476272.5.334.peg or 476272.5.737.peg or 476272.5.872.peg | -
L-2-Amino-6-oxopimelate conversion to 2,3,4,5-Tetrahydrodipicolinate (spontaneous) | L-2-Amino-6-oxopimelate → H2O + H+ + 2,3,4,5-Tetrahydrodipicolinate | cytosol | - | 476272.5.693_12.peg | -

Genes: 476272.5.peg.693, 476272.5.1452.peg, 476272.5.1327.peg, 476272.5.1451.peg, 476272.5.20.peg, 476272.5.334.peg, 476272.5.737.peg, 476272.5.872.peg, 476272.5.693_12.peg

Subsystem: Lysine metabolism